Butanoate metabolism in Bordetella hinzii F582
Subsystem of EMBL GEMs Bordetella hinzii F582, a genome-scale metabolic model of Bordetella hinzii F582. It holds 3 reactions and 2 genes.
The model file names no subsystems; reactions are grouped by the subsystem or pathway that their identifiers have in BiGG, VMH, KEGG or MetaCyc, so a group may be only a fragment of its pathway.

reaction | equation | compartment | EC | gene rule | PMID
ACTD: Acetoin dehydrogenase | Nicotinamide adenine dinucleotide + R Acetoin → H+ + Nicotinamide adenine dinucleotide - reduced + Diacetyl | cytosol | 1.1.1.303 | EL326_RS16010 [WP_029577839_1] | -
ACTDa: Acetoin dehydrogenase | Nicotinamide adenine dinucleotide phosphate + R Acetoin → H+ + Nicotinamide adenine dinucleotide phosphate - reduced + Diacetyl | cytosol | - | EL326_RS16010 [WP_029577839_1] | -
HCO3E: HCO3 equilibration reaction | CO2 + H2O ⇌ H+ + Bicarbonate | cytosol | 4.2.1.1 | WP_029579182.1 (can also be spontaneous) | -